KBase model GCF_000470775.1: Streptomycin biosynthesis
Organism: Leifsonia xyli subsp. cynodontis DSM 46306
5 reactions and 6 genes.
The model file names no subsystems; reactions are grouped by the subsystem or pathway that their identifiers have in BiGG, VMH, KEGG or MetaCyc, so a group may be only a fragment of its pathway.

1. dTTP:alpha-D-glucose-1-phosphate thymidylyltransferase, EC 2.7.7.24
   Glucose-1-phosphate + TTP <=> PPi + dTDPglucose  (cytosol)
   Genes: O159_RS02235
   KEGG R02328

2. dTDPglucose 4,6-hydro-lyase, EC 4.2.1.46
   dTDPglucose => H2O + dTDP-4-oxo-6-deoxy-D-glucose  (cytosol)
   Genes: O159_RS02225
   KEGG R06513

3. dTDP-4-dehydro-6-deoxy-D-glucose 3,5-epimerase, EC 5.1.3.13
   dTDP-4-oxo-6-deoxy-D-glucose <=> dTDP-4-oxo-L-rhamnose  (cytosol)
   Genes: O159_RS02230
   KEGG R06514

4. dTDP-6-deoxy-L-mannose:NADP+ 4-oxidoreductase, EC 1.1.1.133
   NADP + dTDP-rhamnose <=> NADPH + H+ + dTDP-4-oxo-L-rhamnose  (cytosol)
   Genes: O159_RS02220 and O159_RS02320
   KEGG R02777

5. ATP:D-glucose 6-phosphotransferase, EC 2.7.1.1, 2.7.1.2
   ATP + D-Glucose <=> ADP + H+ + D-glucose-6-phosphate  (cytosol)
   Genes: O159_RS07495
   KEGG R00299

Genes: O159_RS02230, O159_RS02225, O159_RS02235, O159_RS07495, O159_RS02220, O159_RS02320